Pathway: Biosynthesis of cofactors - Paenibacillus amylolyticus
KEGG pathway pamy01240
Organism: Paenibacillus amylolyticus (Prokaryotes > Bacteria > Bacilli > Paenibacillus)
Genes are placed on KEGG's reference pathway by orthology. The organism may not use every step.
Class: Pathway map

Lipoic acid biosynthesis, plants and bacteria, octanoyl-ACP => dihydrolipoyl-E2/H (module M00881, complete in this genome):
1. Octanoyl-[acp] => [Lipoyl-carrier protein E2]-N6-octanoyl-L-lysine. Octanoyl-[acp] + Lipoyl-carrier protein E2 <=> [Lipoyl-carrier protein E2]-N6-octanoyl-L-lysine + Acyl-carrier protein (R12427, EC 2.3.1.181). Catalysed by lipoyl(octanoyl) transferase: lipB (P9222_17110).
2. [Lipoyl-carrier protein E2]-N6-octanoyl-L-lysine => Enzyme N6-(dihydrolipoyl)lysine. [Lipoyl-carrier protein E2]-N6-octanoyl-L-lysine + [Fe-S] cluster scaffold protein carrying a [4Fe-4S]2+ cluster + 2 S-Adenosyl-L-methionine + 2 Reduced [2Fe-2S] ferredoxin + 8 H+ <=> Enzyme N6-(dihydrolipoyl)lysine + [Fe-S] cluster scaffold protein + 2 Hydrogen sulfide + 4 Fe2+ + 2 L-Methionine + 2 5'-Deoxyadenosine + 2 Oxidized [2Fe-2S] ferredoxin (R12423, EC 2.8.1.8). Catalysed by lipoyl synthase: lipA (P9222_11520).
3. From the substrate of step 1: Octanoyl-[acp] => [Glycine cleavage system H]-N6-octanoyl-L-lysine. Octanoyl-[acp] + Glycine cleavage system H <=> [Glycine cleavage system H]-N6-octanoyl-L-lysine + Acyl-carrier protein (R12428, EC 2.3.1.181). Catalysed by lipoyl(octanoyl) transferase: lipB.
4. [Glycine cleavage system H]-N6-octanoyl-L-lysine => Dihydrolipoylprotein. [Glycine cleavage system H]-N6-octanoyl-L-lysine + [Fe-S] cluster scaffold protein carrying a [4Fe-4S]2+ cluster + 2 S-Adenosyl-L-methionine + 2 Reduced [2Fe-2S] ferredoxin + 8 H+ <=> Dihydrolipoylprotein + [Fe-S] cluster scaffold protein + 2 Hydrogen sulfide + 4 Fe2+ + 2 L-Methionine + 2 5'-Deoxyadenosine + 2 Oxidized [2Fe-2S] ferredoxin (R12424, EC 2.8.1.8). Catalysed by lipoyl synthase: lipA.

Coenzyme A biosynthesis, pantothenate => CoA (module M00120, complete in this genome):
1. Pantothenate => D-4'-Phosphopantothenate. Reaction R03018. No gene is listed for this step.
2. D-4'-Phosphopantothenate => (R)-4'-Phosphopantothenoyl-L-cysteine. CTP + D-4'-Phosphopantothenate + L-Cysteine <=> CMP + Diphosphate + (R)-4'-Phosphopantothenoyl-L-cysteine (R04231, EC 6.3.2.5). Catalysed by phosphopantothenoylcysteine decarboxylase / phosphopantothenate---cysteine ligase: coaBC (P9222_16395).
3. (R)-4'-Phosphopantothenoyl-L-cysteine => Pantetheine 4'-phosphate. (R)-4'-Phosphopantothenoyl-L-cysteine <=> Pantetheine 4'-phosphate + CO2 (R03269, EC 4.1.1.36). Catalysed by phosphopantothenoylcysteine decarboxylase / phosphopantothenate---cysteine ligase: coaBC.
4. Pantetheine 4'-phosphate => Dephospho-CoA. Reaction R03035. No gene is listed for this step.
5. Dephospho-CoA => CoA. ATP + Dephospho-CoA <=> ADP + CoA (R00130, EC 2.7.1.24). Catalysed by dephospho-CoA kinase: coaE (P9222_27945).

Pimeloyl-ACP biosynthesis, BioC-BioH pathway, malonyl-ACP => pimeloyl-ACP (module M00572, partly present):
1. Malonyl-[acyl-carrier protein] => Malonyl-[acp] methyl ester. Reaction R09543. No gene is listed for this step.
2. Malonyl-[acp] methyl ester => 3-Ketoglutaryl-[acp] methyl ester. Malonyl-[acp] methyl ester + Malonyl-[acyl-carrier protein] <=> 3-Ketoglutaryl-[acp] methyl ester + CO2 + Acyl-carrier protein (R10115, EC 2.3.1.179). Catalysed by 3-oxoacyl-[acyl-carrier-protein] synthase II: fabF (V6668_11215).
3. 3-Ketoglutaryl-[acp] methyl ester => 3-Hydroxyglutaryl-[acp] methyl ester. 3-Ketoglutaryl-[acp] methyl ester + NADPH + H+ <=> 3-Hydroxyglutaryl-[acp] methyl ester + NADP+ (R10116, EC 1.1.1.100). Catalysed by 3-oxoacyl-[acyl-carrier protein] reductase: fabG (V6668_11205).
4. 3-Hydroxyglutaryl-[acp] methyl ester => Enoylglutaryl-[acp] methyl ester. 3-Hydroxyglutaryl-[acp] methyl ester <=> Enoylglutaryl-[acp] methyl ester + H2O (R10117, EC 4.2.1.59). Catalysed by 3-hydroxyacyl-[acyl-carrier-protein] dehydratase: fabZ (P9222_08825), fabZ (V6668_27480).
5. Enoylglutaryl-[acp] methyl ester => Glutaryl-[acp] methyl ester. Reaction R10118. No gene is listed for this step.
6. Glutaryl-[acp] methyl ester => 3-Ketopimeloyl-[acp] methyl ester. Glutaryl-[acp] methyl ester + Malonyl-[acyl-carrier protein] <=> 3-Ketopimeloyl-[acp] methyl ester + CO2 + Acyl-carrier protein (R10119, EC 2.3.1.179). Catalysed by 3-oxoacyl-[acyl-carrier-protein] synthase II: fabF.
7. 3-Ketopimeloyl-[acp] methyl ester => 3-Hydroxypimeloyl-[acp] methyl ester. 3-Ketopimeloyl-[acp] methyl ester + NADPH + H+ <=> 3-Hydroxypimeloyl-[acp] methyl ester + NADP+ (R10120, EC 1.1.1.100). Catalysed by 3-oxoacyl-[acyl-carrier protein] reductase: fabG.
8. 3-Hydroxypimeloyl-[acp] methyl ester => Enoylpimeloyl-[acp] methyl ester. 3-Hydroxypimeloyl-[acp] methyl ester <=> Enoylpimeloyl-[acp] methyl ester + H2O (R10121, EC 4.2.1.59). Catalysed by 3-hydroxyacyl-[acyl-carrier-protein] dehydratase: fabZ.
9. Enoylpimeloyl-[acp] methyl ester => Pimeloyl-[acyl-carrier protein] methyl ester. Reaction R10122. No gene is listed for this step.
10. Pimeloyl-[acyl-carrier protein] methyl ester => Pimeloyl-[acyl-carrier protein]. Reaction R09725. No gene is listed for this step.

Thiamine biosynthesis, prokaryotes, AIR (+ DXP/glycine) => TMP/TPP (module M00895, partly present):
1. Sulfur-carrier protein => Adenylyl-[sulfur-carrier protein]. Reaction R07459. No gene is listed for this step.
2. Adenylyl-[sulfur-carrier protein] => Thiocarboxy-[sulfur-carrier protein]. [Enzyme]-S-sulfanylcysteine + Adenylyl-[sulfur-carrier protein] + Reduced acceptor <=> AMP + Thiocarboxy-[sulfur-carrier protein] + [Enzyme]-cysteine + Acceptor (R07461, EC 2.8.1.4). Catalysed by tRNA uracil 4-sulfurtransferase: thiI (P9222_15485).
3. New starting compound: Glycine => Iminoglycine. Glycine + Oxygen <=> Iminoglycine + Hydrogen peroxide (R07463, EC 1.4.3.19). Catalysed by glycine oxidase: thiO (P9222_19165).
4. 1-Deoxy-D-xylulose 5-phosphate + Iminoglycine + Thiocarboxy-[sulfur-carrier protein] => 2-[(2R,5Z)-2-Carboxy-4-methylthiazol-5(2H)-ylidene]ethyl phosphate. Reaction R10247. No gene is listed for this step.
5. 2-[(2R,5Z)-2-Carboxy-4-methylthiazol-5(2H)-ylidene]ethyl phosphate => 2-(2-Carboxy-4-methylthiazol-5-yl)ethyl phosphate. Reaction R09977. No gene is listed for this step.
6. New starting compound: Aminoimidazole ribotide => 4-Amino-2-methyl-5-(phosphooxymethyl)pyrimidine. Aminoimidazole ribotide + S-Adenosyl-L-methionine <=> 4-Amino-2-methyl-5-(phosphooxymethyl)pyrimidine + 5'-Deoxyadenosine + L-Methionine + Formate + CO (R03472, EC 4.1.99.17). Catalysed by phosphomethylpyrimidine synthase: thiC (V6668_03525).
7. 4-Amino-2-methyl-5-(phosphooxymethyl)pyrimidine => 4-Amino-5-hydroxymethyl-2-methylpyrimidine diphosphate. ATP + 4-Amino-2-methyl-5-(phosphooxymethyl)pyrimidine <=> ADP + 4-Amino-5-hydroxymethyl-2-methylpyrimidine diphosphate (R04509, EC 2.7.4.7). Catalysed by hydroxymethylpyrimidine/phosphomethylpyrimidine kinase: thiD (P9222_33155).
8. 4-Amino-5-hydroxymethyl-2-methylpyrimidine diphosphate + 2-(2-Carboxy-4-methylthiazol-5-yl)ethyl phosphate => Thiamin monophosphate. 4-Amino-5-hydroxymethyl-2-methylpyrimidine diphosphate + 2-(2-Carboxy-4-methylthiazol-5-yl)ethyl phosphate <=> Thiamin monophosphate + Diphosphate + CO2 (R10712, EC 2.5.1.3). Catalysed by thiamine-phosphate pyrophosphorylase: thiE (P9222_33160).
9. Thiamin monophosphate => Thiamin diphosphate. Reaction R00617. No gene is listed for this step.

Adenine ribonucleotide biosynthesis, IMP => ADP,ATP (module M00049, partly present):
1. IMP => N6-(1,2-Dicarboxyethyl)-AMP. GTP + IMP + L-Aspartate <=> GDP + Orthophosphate + N6-(1,2-Dicarboxyethyl)-AMP (R01135, EC 6.3.4.4). Catalysed by adenylosuccinate synthase: V6668_30180.
2. N6-(1,2-Dicarboxyethyl)-AMP => AMP. N6-(1,2-Dicarboxyethyl)-AMP <=> Fumarate + AMP (R01083, EC 4.3.2.2). Catalysed by adenylosuccinate lyase: purB (V6668_03835).
3. AMP => ADP. ATP + AMP <=> 2 ADP (R00127, EC 2.7.4.3). Catalysed by adenylate kinase: V6668_26715.
4. ADP => ATP. Reaction R00331. No gene is listed for this step.

Pyrimidine ribonucleotide biosynthesis, UMP => UDP/UTP,CDP/CTP (module M00052, partly present):
1. UMP <=> UDP. ATP + UMP <=> ADP + UDP (R00158, EC 2.7.4.22). Catalysed by uridylate kinase: pyrH (P9222_26135), pyrH (V6668_11575).
2. UDP <=> UTP. Reaction R00156. No gene is listed for this step.
3. UTP => CTP. ATP + UTP + Ammonia <=> ADP + Orthophosphate + CTP (R00571, EC 6.3.4.2). Catalysed by CTP synthase: V6668_00610. Alternatively: ATP + UTP + L-Glutamine + H2O <=> ADP + Orthophosphate + CTP + L-Glutamate (R00573, EC 6.3.4.2). Catalysed by CTP synthase: V6668_00610.
4. CTP <=> CDP. Reaction R00570. No gene is listed for this step.

NAD biosynthesis, aspartate => quinolinate => NAD (module M00115, partly present):
1. L-Aspartate => Iminoaspartate. L-Aspartate + Oxygen <=> Iminoaspartate + Hydrogen peroxide (R00481, EC 1.4.3.16). Catalysed by L-aspartate oxidase: nadB (P9222_05000).
2. Iminoaspartate => Quinolinate. Quinolinate + 2 H2O + Orthophosphate <=> Iminoaspartate + Glycerone phosphate (R04292, EC 2.5.1.72). Catalysed by quinolinate synthase: nadA (V6668_00310).
3. Quinolinate => Nicotinate D-ribonucleotide. Nicotinate D-ribonucleotide + Diphosphate + CO2 <=> Quinolinate + 5-Phospho-alpha-D-ribose 1-diphosphate (R03348, EC 2.4.2.19). Catalysed by nicotinate-nucleotide pyrophosphorylase (carboxylating): nadC (P9222_04995).
4. Nicotinate D-ribonucleotide => Deamino-NAD+. Reaction R03005. No gene is listed for this step.
5. Deamino-NAD+ => NAD+. Reaction R00189 or R00257. No gene is listed for this step.

Further reactions:
- L-Glutamate => L-Glutamyl-tRNA(Glu). tRNA(Glu) + L-Glutamate + ATP <=> L-Glutamyl-tRNA(Glu) + Diphosphate + AMP (R05578, EC 6.1.1.24). Catalysed by nondiscriminating glutamyl-tRNA synthetase: gltX (V6668_26940).
- (S)-4-Amino-5-oxopentanoate => 5-Aminolevulinate. 5-Aminolevulinate <=> (S)-4-Amino-5-oxopentanoate (R02272, EC 5.4.3.8). Catalysed by glutamate-1-semialdehyde 2,1-aminomutase: V6668_03675, hemL (V6668_23805).
- Uroporphyrinogen III => Coproporphyrinogen III. Uroporphyrinogen III <=> Coproporphyrinogen III + 4 CO2 (R03197, EC 4.1.1.37). Catalysed by uroporphyrinogen decarboxylase: hemE (V6668_10280).
- Protoporphyrinogen IX => Protoporphyrin. Protoporphyrinogen IX + 3 Oxygen <=> Protoporphyrin + 3 Hydrogen peroxide (R03222, EC 1.3.3.4). Catalysed by protoporphyrinogen/coproporphyrinogen III oxidase: hemY (P9222_27480).
- Protoporphyrin => Heme. Protoporphyrin + Fe2+ <=> Heme + 2 H+ (R00310, EC 4.98.1.1). Catalysed by protoporphyrin/coproporphyrin ferrochelatase: hemH (P9222_27485).
- 2,5-Diamino-6-(5-phospho-D-ribosylamino)pyrimidin-4(3H)-one => 5-Amino-6-(5'-phosphoribosylamino)uracil. 2,5-Diamino-6-(5-phospho-D-ribosylamino)pyrimidin-4(3H)-one + H2O <=> 5-Amino-6-(5'-phosphoribosylamino)uracil + Ammonia (R03459, EC 3.5.4.26). Catalysed by diaminohydroxyphosphoribosylaminopyrimidine deaminase / 5-amino-6-(5-phosphoribosylamino)uracil reductase: ribD (P9222_17230).
- 5-Amino-6-(5'-phosphoribosylamino)uracil => 5-Amino-6-(5'-phospho-D-ribitylamino)uracil. 5-Amino-6-(5'-phospho-D-ribitylamino)uracil + NADP+ <=> 5-Amino-6-(5'-phosphoribosylamino)uracil + NADPH + H+ (R03458, EC 1.1.1.193). Catalysed by diaminohydroxyphosphoribosylaminopyrimidine deaminase / 5-amino-6-(5-phosphoribosylamino)uracil reductase: ribD.
- 5-Amino-6-(1-D-ribitylamino)uracil + L-3,4-Dihydroxybutan-2-one 4-phosphate => 6,7-Dimethyl-8-(D-ribityl)lumazine. 5-Amino-6-(1-D-ribitylamino)uracil + L-3,4-Dihydroxybutan-2-one 4-phosphate <=> 6,7-Dimethyl-8-(D-ribityl)lumazine + 2 H2O + Orthophosphate (R04457, EC 2.5.1.78). Catalysed by 6,7-dimethyl-8-ribityllumazine synthase: ribE (P9222_17245), ribE (V6668_19475).
- Dimethylbenzimidazole => N1-(5-Phospho-alpha-D-ribosyl)-5,6-dimethylbenzimidazole. Nicotinate D-ribonucleotide + Dimethylbenzimidazole <=> Nicotinate + N1-(5-Phospho-alpha-D-ribosyl)-5,6-dimethylbenzimidazole + H+ (R04148, EC 2.4.2.21). Catalysed by nicotinate-nucleotide--dimethylbenzimidazole phosphoribosyltransferase: cobT (P9222_30175).
- Adenosine-GDP-cobinamide + alpha-Ribazole => Cobamide coenzyme. Cobamide coenzyme + GMP <=> Adenosine-GDP-cobinamide + alpha-Ribazole (R05223, EC 2.7.8.26). Catalysed by adenosylcobinamide-GDP ribazoletransferase: cobS (P9222_30165).
- Coproporphyrinogen III => Coproporphyrin III. Coproporphyrinogen III + 3 Oxygen <=> Coproporphyrin III + 3 Hydrogen peroxide (R04178, EC 1.3.3.15). Catalysed by protoporphyrinogen/coproporphyrinogen III oxidase: hemY.
- Coproporphyrin III => Fe-coproporphyrin III. Fe-coproporphyrin III + 2 H+ <=> Coproporphyrin III + Fe2+ (R11329, EC 4.99.1.9). Catalysed by protoporphyrin/coproporphyrin ferrochelatase: hemH.
- D-Glucose 1-phosphate => UDP-glucose. UTP + D-Glucose 1-phosphate <=> Diphosphate + UDP-glucose (R00289, EC 2.7.7.9). Catalysed by UTP--glucose-1-phosphate uridylyltransferase: galU (P9222_23885), galU (V6668_06635).
- 3-Methyl-2-oxobutanoic acid => 2-Dehydropantoate. 5,10-Methylenetetrahydrofolate + 3-Methyl-2-oxobutanoic acid + H2O <=> Tetrahydrofolate + 2-Dehydropantoate (R01226, EC 2.1.2.11). Catalysed by 3-methyl-2-oxobutanoate hydroxymethyltransferase: panB (P9222_17915).
- L-Glutamine => Carbamoyl phosphate. 2 ATP + L-Glutamine + HCO3- + H2O <=> 2 ADP + Orthophosphate + L-Glutamate + Carbamoyl phosphate (R00575, EC 6.3.5.5). Catalysed by carbamoyl-phosphate synthase large subunit: carB (V6668_20915); carbamoyl-phosphate synthase small subunit: carA (V6668_20920).
- 3-[(1-Carboxyvinyl)oxy]benzoate => 6-Amino-6-deoxyfutalosine. S-Adenosyl-L-methionine + 3-[(1-Carboxyvinyl)oxy]benzoate + H2O <=> 6-Amino-6-deoxyfutalosine + L-Methionine + HCO3- (R10667, EC 2.5.1.120). Catalysed by aminodeoxyfutalosine synthase: mqnE (P9222_11755), mqnE (V6668_24770).
- 3-Aminopropanal => beta-Alanine. 3-Aminopropanal + NAD+ + H2O <=> beta-Alanine + NADH + H+ (R00904, EC 1.2.1.3). Catalysed by aldehyde dehydrogenase (NAD+): P9222_19985.
- Tetrahydrofolate => 5,10-Methylenetetrahydrofolate. 5,10-Methylenetetrahydrofolate + Glycine + H2O <=> Tetrahydrofolate + L-Serine (R00945, EC 2.1.2.1). Catalysed by glycine hydroxymethyltransferase: glyA (P9222_08705), glyA (P9222_22760), glyA (V6668_27590).
- Dihydrolipoylprotein => Enzyme N6-(dihydrolipoyl)lysine. Dihydrolipoylprotein + Lipoyl-carrier protein E2 <=> Glycine cleavage system H + Enzyme N6-(dihydrolipoyl)lysine (R12432, EC 2.3.1.204). Catalysed by lipoyl-[GcvH]:protein N-lipoyltransferase: V6668_03500.
- D-Ribose 5-phosphate + D-Glyceraldehyde 3-phosphate + L-Glutamine => Pyridoxal phosphate. D-Ribose 5-phosphate + D-Glyceraldehyde 3-phosphate + L-Glutamine <=> Pyridoxal phosphate + L-Glutamate + 3 H2O + Orthophosphate (R10089, EC 4.3.3.6). Catalysed by pyridoxal 5'-phosphate synthase pdxS subunit: pdxS (V6668_15625).
- GTP => 7,8-Dihydroneopterin 3'-triphosphate. GTP + H2O <=> 7,8-Dihydroneopterin 3'-triphosphate + Formate (R00424, EC 3.5.4.16). Catalysed by GTP cyclohydrolase IA: folE (P9222_01675), folE (V6668_03495).
- 4-Methyl-5-(2-phosphooxyethyl)thiazole + 4-Amino-5-hydroxymethyl-2-methylpyrimidine diphosphate => Thiamin monophosphate. 4-Amino-5-hydroxymethyl-2-methylpyrimidine diphosphate + 4-Methyl-5-(2-phosphooxyethyl)thiazole <=> Diphosphate + Thiamin monophosphate (R03223, EC 2.5.1.3). Catalysed by thiamine-phosphate pyrophosphorylase: thiE.
- 4-Amino-5-hydroxymethyl-2-methylpyrimidine => 4-Amino-2-methyl-5-(phosphooxymethyl)pyrimidine. ATP + 4-Amino-5-hydroxymethyl-2-methylpyrimidine <=> ADP + 4-Amino-2-methyl-5-(phosphooxymethyl)pyrimidine (R03471, EC 2.7.1.49). Catalysed by hydroxymethylpyrimidine/phosphomethylpyrimidine kinase: thiD.
- Pyridoxal <=> Pyridoxal phosphate. ATP + Pyridoxal <=> ADP + Pyridoxal phosphate (R00174, EC 2.7.1.35). Catalysed by pyridoxine kinase: thiD (P9222_10640).
- L-Methionine => S-Adenosyl-L-methionine. Orthophosphate + Diphosphate + S-Adenosyl-L-methionine <=> ATP + L-Methionine + H2O (R00177, EC 2.5.1.6). Catalysed by S-adenosylmethionine synthetase: metK (V6668_27420).
- Pyridoxine <=> Pyridoxine phosphate. ATP + Pyridoxine <=> ADP + Pyridoxine phosphate (R01909, EC 2.7.1.35). Catalysed by pyridoxine kinase: thiD.

Modules complete in this genome:
- Coenzyme A biosynthesis, pantothenate => CoA (M00120)
- Lipoic acid biosynthesis, plants and bacteria, octanoyl-ACP => dihydrolipoyl-E2/H (M00881)
